Geraniol degradation in Riemerella anatipestifer (strain ATCC 11845 / DSM 15868 / JCM 9532 / NCTC 11014)
Subsystem of Path2Models BMID000000141249, a genome-scale metabolic model of Riemerella anatipestifer (strain ATCC 11845 / DSM 15868 / JCM 9532 / NCTC 11014). It holds 3 reactions and 2 genes.
The model assigns no subsystems; reactions are grouped by the KEGG pathway of their KEGG reaction, so a group may be only a fragment of its pathway. Arrows are two-way because the pipeline did not curate directions.

reaction | equation | compartment | EC | gene rule | PMID
3-methylcrotonyl-CoA:acetyl-CoA C-acyltransferase | CoA + 5-methyl-3-oxo-4-hexenoyl-CoA <=> acetyl-CoA(4-) + 3-methylbut-2-enoyl-CoA | intracellular | 2.3.1.16 | RIEAN_RS00310 | -
7-methyl-3-oxo-6-octenoyl-CoA:acetyl-CoA C-acyltransferase | CoA + 7-methyl-3-oxooct-6-enoyl-CoA OK <=> acetyl-CoA(4-) + 5-methylhex-4-enoyl-CoA | intracellular | 2.3.1.-, 2.3.1.16 | RIEAN_RS00310 | -
3-hydroxy-3-(4-methylpent-3-en-1-yl)glutaryl-CoA acetate-lyase (7-methyl-3-oxooct-6-enoyl-CoA-forming) | 4 H(+) + acetate + 7-methyl-3-oxooct-6-enoyl-CoA OK <=> 4 H(+) + 3-hydroxy-3-(4-methylpent-3-en-1-yl)glutaryl-CoA(5-) | intracellular | 4.1.3.26, 4.1.3.4 | RIEAN_RS06975 | -

Genes: RIEAN_RS00310, RIEAN_RS06975